Pathway: beta-Lactam resistance - Burkholderia cepacia GG4
KEGG pathway bct01501
Organism: Burkholderia cepacia GG4 (Prokaryotes > Bacteria > Betaproteobacteria > Burkholderia)
The steps and any description are KEGG's general ones. This genome's genes are matched to them by orthology.
Class: Human Diseases > Drug resistance: antimicrobial

## Interactions and regulation (reference wiring, genes placed by orthology)
* UDPMurNAc(oyl-L-Ala-D-gamma-Glu-L-Lys-D-Ala-D-Ala) inhibits GEM_3510 [ampR].
* GEM_3510 [ampR] represses expression of GEM_3857 [ampC].
* GEM_3374 [ompU]/GEM_4567 [ompU] activates beta-Lactam antibiotics.
* beta-Lactam antibiotics inhibits GEM_1476 [mrcA] group (GEM_1476 [mrcA], GEM_3134 [mrcA], GEM_3221 [mrcA], GEM_4271 [mrcA], GEM_5759 [mrcA]), GEM_0322 [mrdA], GEM_2965 [ftsI]/GEM_4393 [ftsI] and the complex of GEM_0825 [acrB] group (GEM_0825 [acrB], GEM_1370 [acrB], GEM_4331 [acrB], GEM_1792 [mexY], GEM_4856 [adeB]) + GEM_0824 [acrA] group (GEM_0824 [acrA], GEM_1369 [acrA], GEM_4332 [acrA], GEM_1793 [mexX], GEM_4855 [adeA]) + GEM_0031 [tolC] group (GEM_0031 [tolC], GEM_3753 [tolC], GEM_0046 [oprM], GEM_0826 [oprM], GEM_1368 [oprM], GEM_1791 [oprM], GEM_1928 [oprM], GEM_1981 [oprM], GEM_2104 [oprM], GEM_3476 [oprM], GEM_4857 [oprM]).
* beta-Lactam antibiotics indirectly activates GEM_0333 [ampG] and GEM_5678 [oppA] group (GEM_5678 [oppA], GEM_5679 [oppB], GEM_5680 [oppC], GEM_5681 [oppD], GEM_5682 [oppF]).
* GEM_5678 [oppA] group indirectly activates GEM_2380 [nagZ].
* GEM_0333 [ampG] indirectly activates GEM_2380 [nagZ].
* GEM_2380 [nagZ] indirectly inhibits GEM_3510 [ampR].
* GEM_1794 [mexZ] represses expression of GEM_1793 [mexX] and GEM_1792 [mexY].
* GEM_5474 [adeS] indirectly activates GEM_4855 [adeA] and GEM_4856 [adeB].
* GEM_3857 [ampC] inhibits beta-Lactam antibiotics.
* GEM_5327 [oxa] inhibits beta-Lactam antibiotics.
* GEM_3511 [penP]/GEM_3857 [ampC] inhibits beta-Lactam antibiotics.
* GEM_4858 [adeR]/GEM_5473 [adeR] indirectly activates GEM_4855 [adeA] and GEM_4856 [adeB].

## Genes
* GEM_3374: porin [K08720]
* GEM_4567: porin Gram-negative type [K08720]
* GEM_0333: major facilitator transporter [K08218]
* GEM_2380: Beta-N-acetylhexosaminidase [K01207; EC 3.2.1.52]
* GEM_3510: LysR family transcriptional regulator [K17850]
* GEM_5678: putative periplasmic oligopeptide-binding protein precursor [K15580]
* GEM_5679: putative oligopeptide transporter permease [K15581]
* GEM_5680: binding-protein-dependent transport systems inner membrane component [K15582]
* GEM_5681: oligopeptide/dipeptide ABC transporter, ATPase subunit [K15583]
* GEM_5682: oligopeptide/dipeptide ABC transporter ATPase [K10823]
* GEM_3511: Beta-lactamase [K17836; EC 3.5.2.6]
* GEM_3857: Beta-lactamase [K01467, K17836; EC 3.5.2.6, 3.5.2.6]
* GEM_1794: TetR family transcriptional regulator [K18129]
* GEM_1793: efflux transporter, RND family, MFP subunit [K18094]
* GEM_1792: RND efflux system, inner membrane transporter CmeB [K18095]
* GEM_0824: secretion protein HlyD [K03585]
* GEM_1369: efflux transporter, RND family, MFP subunit [K03585]
* GEM_4332: efflux transporter, RND family, MFP subunit [K03585]
* GEM_0825: RND family efflux system transporter protein [K18138]
* GEM_1370: acriflavin resistance protein [K18138]
* GEM_4331: acriflavin resistance protein [K18138]
* GEM_0046: outer membrane efflux lipoprotein [K18139]
* GEM_0826: RND efflux system, outer membrane lipoprotein, NodT family [K18139]
* GEM_1368: RND efflux system outer membrane lipoprotein [K18139]
* GEM_1791: RND efflux system outer membrane lipoprotein [K18139]
* GEM_1928: RND efflux system, outer membrane lipoprotein, NodT [K18139]
* GEM_1981: RND efflux system outer membrane lipoprotein [K18139]
* GEM_2104: efflux transporter, outer membrane factor (OMF) lipoprotein, NodT family [K18139]
* GEM_3476: RND efflux system outer membrane lipoprotein [K18139]
* GEM_4857: RND efflux system, outer membrane lipoprotein, NodT [K18139]
* GEM_5474: histidine kinase [K18143; EC 2.7.13.3]
* GEM_4858: two-component regulatory system response regulator protein [K18144]
* GEM_5473: two component transcriptional regulator [K18144]
* GEM_4855: multidrug efflux system transport protein [K18145]
* GEM_4856: hydrophobe/amphiphile efflux-1 (HAE1) family protein [K18146]
* GEM_0031: type I secretion outer membrane protein, TolC family [K12340]
* GEM_3753: outer membrane efflux protein [K12340]
* GEM_1476: penicillin-binding protein 1A [K05366; EC 2.4.99.28, 3.4.16.4]
* GEM_3134: 1A family penicillin-binding protein [K05366; EC 2.4.99.28, 3.4.16.4]
* GEM_3221: Peptidoglycan glycosyltransferase [K05366; EC 2.4.99.28, 3.4.16.4]
* GEM_4271: Peptidoglycan glycosyltransferase [K05366; EC 2.4.99.28, 3.4.16.4]
* GEM_5759: penicillin-binding protein, 1A family [K05366; EC 2.4.99.28, 3.4.16.4]
* GEM_0322: penicillin-binding protein 2 [K05515; EC 3.4.16.4]
* GEM_2965: Peptidoglycan glycosyltransferase [K03587; EC 3.4.16.4]
* GEM_4393: peptidoglycan glycosyltransferase [K03587; EC 3.4.16.4]
* GEM_5327: Beta-lactamase [K17838; EC 3.5.2.6]

## Modules complete in this genome
* Multidrug resistance, efflux pump AdeABC (M00649)
